Ponti (uditakankananonononono/mega27-02-virtual-cell): Alternate Carbon Metabolism
Organism: an organism or community that the file does not name
108 reactions and 90 genes.
The model file names no subsystems; reactions are grouped by the subsystem or pathway that their identifiers have in BiGG, VMH, KEGG or MetaCyc, so a group may be only a fragment of its pathway.

reaction | equation | compartment | EC | gene rule | PMID
1,3-propanediol dehydrogenase | 3-Hydroxypropanal + H+ + NADPH ⇌ 1,3-Propanediol + NADP+ | cytosol | - | CA264_07375 | -
2-dehydro-D-gluconate reductase (NADH) | 2-Dehydro-D-gluconate + H+ + NADH → D-Gluconate + NAD+ | cytosol | - | - | -
5-keto-D-gluconate 5-reductase | D-Gluconate + NAD+ ⇌ 5-Dehydro-D-gluconate + H+ + NADH | cytosol | - | CA264_13985 | -
5-dehydro-D-gluconate reductase | 5-Dehydro-D-gluconate + H+ + NADPH → D-Gluconate + NADP+ | cytosol | 1.1.1.69 | CA264_13985 | -
N-acetylmuramate 6-phosphate hydrolase | N-acetylmuramate 6-phosphate + H2O → N-Acetyl-D-glucosamine 6-phosphate + D-Lactate | cytosol | 4.2.1.126 | CA264_15080 | -
N-acetylglucosamine-6-phosphate deacetylase | N-Acetyl-D-glucosamine 6-phosphate + H2O → Acetate + D-Glucosamine 6-phosphate | cytosol | 3.5.1.25 | CA264_01250 or CA264_01755 or CA264_01760 | -
Glucosamine-6-phosphate deaminase | D-Glucosamine 6-phosphate + H2O → D-Fructose 6-phosphate + Ammonium | cytosol | 3.5.99.6 | CA264_08715 | -
D-fructose 6-phosphate phosphatase | D-Fructose 6-phosphate + H2O → D-Fructose + Phosphate | cytosol | - | CA264_06975 or CA264_18645 | -
Xylose isomerase | D-Glucose ⇌ D-Fructose | cytosol | 5.3.1.5 | CA264_14000 | -
Mannose-6-phosphate isomerase | D-Mannose 6-phosphate ⇌ D-Fructose 6-phosphate | cytosol | 5.3.1.8 | CA264_01010 or CA264_12430 | -
N-acetylmannosamine 6-phosphate epimerase | N-Acetyl-D-mannosamine 6-phosphate ⇌ N-Acetyl-D-glucosamine 6-phosphate | cytosol | 5.1.3.9 | - | -
Alcohol dehydrogenase (glycerol) | D-Glyceraldehyde + H+ + NADH ⇌ Glycerol + NAD+ | cytosol | 1.1.1.21, 1.1.1.72 | CA264_05515 | -
Glycerol kinase | ATP + Glycerol → ADP + Glycerol 3-phosphate + H+ | cytosol | 2.7.1.30 | CA264_11350 | -
Glycerol-3-phosphate dehydrogenase (NADP) | Glycerol 3-phosphate + NADP+ ⇌ Dihydroxyacetone phosphate + H+ + NADPH | cytosol | 1.1.1.94 | CA264_05630 | -
Alkaline phosphatase | Dihydroxyacetone phosphate + H2O → Dihydroxyacetone + Phosphate | cytosol | 3.1.3.1, 3.1.3.2 | CA264_06975 or CA264_09550 | -
Tagatose-bisphosphate aldolase | D-Tagatose 1,6-biphosphate ⇌ Dihydroxyacetone phosphate + Glyceraldehyde 3-phosphate | cytosol | 4.1.2.40 | - | -
Aldehyde dehydrogenase (phenylacetaldehyde, NAD) | H2O + NAD+ + Phenylacetaldehyde ⇌ 2 H+ + NADH + Phenylacetic acid | cytosol | 1.2.1.39, 1.2.1.5 | CA264_05515 or CA264_09240 or CA264_17995 or CA264_19600 | -
Phenylacetate-CoA ligase | ATP + CoA + Phenylacetic acid → AMP + Phenylacetyl-CoA + Diphosphate | cytosol | 6.2.1.30 | - | -
Ring 1,2-phenylacetyl-CoA epoxidase (NADPH) | H+ + NADPH + O2 + Phenylacetyl-CoA → H2O + NADP+ + Ring 1,2-epoxyphenylacetyl-CoA | cytosol | - | (CA264_10940 and CA264_10945 and CA264_10955 and CA264_10970) or (CA264_10940 and CA264_10950 and CA264_10955 and CA264_10970) | -
Ring 1,2-epoxyphenylacetyl-CoA isomerase (oxepin-CoA forming) | Ring 1,2-epoxyphenylacetyl-CoA ⇌ 2-oxepin-2(3H)-ylideneacetyl-CoA | cytosol | - | CA264_18085 | -
Oxepin-CoA hydrolase/ 3-oxo-5,6-dehydrosuberyl-CoA semialdehyde dehydrogenase (NADP+) | 2-oxepin-2(3H)-ylideneacetyl-CoA + 2 H2O + NADP+ → 3-oxo-5,6-dehydrosuberyl-CoA + 2 H+ + NADPH | cytosol | - | - | -
3-oxo-5,6-dehydrosuberyl-CoA thiolase | 3-oxo-5,6-dehydrosuberyl-CoA + CoA → 2,3-dehydroadipyl-CoA + Acetyl-CoA | cytosol | 2.3.1.223 | CA264_18085 | -
2,3-dehydroadipyl-CoA hydratase | 2,3-dehydroadipyl-CoA + H2O ⇌ (3S)-3-Hydroxyadipyl-CoA | cytosol | 4.2.1.17 | - | -
3-hydroxyadipyl-CoA dehydrogenase (NAD+) | (3S)-3-Hydroxyadipyl-CoA + NAD+ ⇌ H+ + NADH + 3-Oxoadipyl-CoA | cytosol | 1.1.1.157, 1.1.1.35 | CA264_16105 | -
Acetyl-CoA:butyrate-CoA transferase | Acetyl-CoA + Butyrate (n-C4:0) → Acetate + Butanoyl-CoA | cytosol | 2.8.3.8 | CA264_04620 | -
Acetyl-CoA:hexanoate-CoA transferase | Acetyl-CoA + Hexanoate (n-C6:0) → Acetate + Hexanoyl-CoA (n-C6:0CoA) | cytosol | 2.8.3.8 | CA264_04620 | -
Aldehyde dehydrogenase (propanal, NADP) | H2O + NADP+ + Propanal → 2 H+ + NADPH + Propionate (n-C3:0) | cytosol | - | CA264_05515 or CA264_07375 | -
Propionate kinase | ADP + Propanoyl phosphate ⇌ ATP + Propionate (n-C3:0) | cytosol | 2.7.2.15 | - | -
Aldehyde dehydrogenase (butanal, NAD) | Butanal + H2O + NAD+ → Butyrate (n-C4:0) + 2 H+ + NADH | cytosol | - | CA264_13495 | -
Allantoate amidohydrolase | Allantoate + 2 H2O + 2 H+ → CO2 + 2 Ammonium + (-)-Ureidoglycolate | cytosol | 3.5.3.9 | - | -
N-acetyl-D-mannosamine kinase | N-Acetyl-D-mannosamine + ATP → N-Acetyl-D-mannosamine 6-phosphate + ADP + H+ | cytosol | 2.7.1.60 | CA264_12445 or CA264_15075 | -
L-fucose isomerase | D Arabinose ⇌ D-Ribulose | cytosol | 5.3.1.3 | - | -
Arginine deiminase | L-Arginine + H2O → L-Citrulline + Ammonium | cytosol | 3.5.3.6 | CA264_00385 | -
3,5-cyclic-nucleotide phosphodiesterase | Cyclic diguanosine monophosphate + H2O → 5-Phosphoguanylyl(3->5)guanosine + H+ | cytosol | - | CA264_00090 or CA264_00095 or CA264_04380 or CA264_12075 or CA264_13915 or CA264_16520 | -
2,5-diketo-D-gluconate reductase | 2,5-diketo-D-gluconate + H+ + NADPH → 2-Dehydro-L-gulonate + NADP+ | cytosol | - | CA264_18320 | -
2-Dehydro-L-gulonate reductase to gluconate (NADH) | 2-Dehydro-L-gulonate + H+ + NADH → D-Gluconate + NAD+ | cytosol | - | - | -
D-fructose 1-phosphate phosphatase | D-Fructose 1-phosphate + H2O → D-Fructose + Phosphate | cytosol | - | CA264_06975 or CA264_18645 | -
Galactokinase | ATP + D-Galactose ⇌ ADP + Alpha-D-Galactose 1-phosphate + H+ | cytosol | 2.7.1.6 | - | -
UDPglucose--hexose-1-phosphate uridylyltransferase | Alpha-D-Galactose 1-phosphate + UDPglucose ⇌ D-Glucose 1-phosphate + UDPgalactose | cytosol | 2.7.7.12 | - | -
Phosphoglucomutase | D-Glucose 1-phosphate ⇌ D-Glucose 6-phosphate | cytosol | 5.4.2.2, 5.4.2.5, 5.4.2.8 | CA264_06975 or CA264_07455 or CA264_16950 | -
Alpha,alpha-trehalose-phosphate synthase (UDP-forming) | D-Glucose 6-phosphate + UDPglucose → H+ + Alpha,alpha'-Trehalose 6-phosphate + UDP | cytosol | 2.4.1.15 | CA264_11125 | -
Trehalose-6-phosphate hydrolase | H2O + Alpha,alpha'-Trehalose 6-phosphate → D-Glucose 6-phosphate + D-Glucose | cytosol | 3.2.1.122, 3.2.1.93 | CA264_04855 | -
Trehalose-phosphatase | H2O + Alpha,alpha'-Trehalose 6-phosphate → Phosphate + Trehalose | cytosol | 3.1.3.12 | CA264_11125 | -
Maltose trehalose isomerase | Trehalose ⇌ Maltose | cytosol | 5.4.99.16 | CA264_06510 or CA264_11145 | -
Amylomaltase (maltotriose) | Maltose + Maltotriose → D-Glucose + Maltotetraose | cytosol | 2.4.1.25 | CA264_11170 | -
Amylomaltase (maltotetraose) | Maltose + Maltotetraose → D-Glucose + Maltopentaose | cytosol | 2.4.1.25 | CA264_11170 | -
Amylomaltase (maltopentaose) | Maltose + Maltopentaose → D-Glucose + Maltohexaose | cytosol | 2.4.1.25 | CA264_11170 | -
Amylomaltase (maltohexaose) | Maltose + Maltohexaose → D-Glucose + Maltoheptaose | cytosol | 2.4.1.25 | CA264_11170 | -
Maltodextrin glucosidase (maltoheptaose) | H2O + Maltoheptaose → D-Glucose + Maltohexaose | cytosol | 3.2.1.20 | CA264_04855 | -
Maltodextrin glucosidase (maltohexaose) | H2O + Maltohexaose → D-Glucose + Maltopentaose | cytosol | 3.2.1.20 | CA264_04855 | -
Maltodextrin glucosidase (maltopentaose) | H2O + Maltopentaose → D-Glucose + Maltotetraose | cytosol | 3.2.1.20, 3.2.1.74 | CA264_04855 | -
Maltodextrin glucosidase (maltotetraose) | H2O + Maltotetraose → D-Glucose + Maltotriose | cytosol | - | CA264_04855 or CA264_07285 | -
Maltodextrin glucosidase (maltotriose) | H2O + Maltotriose → D-Glucose + Maltose | cytosol | 3.2.1.20 | CA264_04855 or CA264_07285 or CA264_09030 | -
Maltooligosyltrehalose synthase (maltotetraose) | Maltotetraose → Maltosyltrehalose | cytosol | - | CA264_11165 | -
Maltooligosyltrehalose trehalohydrolase (maltosyltrehalose) | H2O + Maltosyltrehalose → Maltose + Trehalose | cytosol | - | CA264_11155 | -
Alpha,alpha-trehalase | H2O + Trehalose → 2 D-Glucose | cytosol | 3.2.1.28 | CA264_20675 | -
Maltooligosyltrehalose synthase (maltopentaose) | Maltopentaose → Maltotriosyltrehalose | cytosol | - | CA264_11165 | -
Maltooligosyltrehalose trehalohydrolase (maltotriosyltrehalose) | H2O + Maltotriosyltrehalose → Maltotriose + Trehalose | cytosol | - | CA264_11155 | -
Maltooligosyltrehalose synthase (maltohexaose) | Maltohexaose → Maltotetraosyltrehalose | cytosol | - | CA264_11165 | -
Maltooligosyltrehalose trehalohydrolase (maltotetraosyltrehalose) | H2O + Maltotetraosyltrehalose → Maltotetraose + Trehalose | cytosol | - | CA264_11155 | -
Maltooligosyltrehalose synthase (maltoheptaose) | Maltoheptaose → Maltopentaosyltrehalose | cytosol | - | CA264_11165 | -
Maltooligosyltrehalose trehalohydrolase (maltopentaosyltrehalose) | H2O + Maltopentaosyltrehalose → Maltopentaose + Trehalose | cytosol | - | CA264_11155 | -
UDPglucose 4-epimerase | UDPglucose ⇌ UDPgalactose | cytosol | 5.1.3.2 | CA264_02975 or CA264_12140 or CA264_12145 or CA264_12325 or CA264_12465 or CA264_17905 | -
Galactitol-1-phosphate dehydrogenase | Galactitol 1-phosphate + NAD+ ⇌ H+ + NADH + D-Tagatose 6-phosphate | cytosol | 1.1.1.251 | CA264_12135 | -
Phosphofructokinase | ATP + D-Tagatose 6-phosphate → ADP + H+ + D-Tagatose 1,6-biphosphate | cytosol | 2.7.1.11, 2.7.1.144, 2.7.1.56 | CA264_07445 or CA264_12055 | -
Phosphogluconate phosphatase | 6-Phospho-D-gluconate + H2O → D-Gluconate + Phosphate | cytosol | - | CA264_06975 | -
Glucuronate isomerase (D-galacturonate) | D-Galacturonate ⇌ D-Tagaturonate | cytosol | 5.3.1.12 | CA264_13950 | -
Hydroxypyruvate reductase (NADH) | H+ + Hydroxypyruvate + NADH → (R)-Glycerate + NAD+ | cytosol | 1.1.1.26, 1.1.1.29, 1.1.1.81 | CA264_03335 or CA264_03865 or CA264_08545 | -
Hydroxypyruvate reductase (NADPH) | H+ + Hydroxypyruvate + NADPH → (R)-Glycerate + NADP+ | cytosol | 1.1.1.79, 1.1.1.81 | CA264_03335 or CA264_03865 | -
Ketoinositol reductase | 2-Inosose + H+ + NADPH → Myo-Inositol + NADP+ | cytosol | - | CA264_05440 or CA264_12130 | -
Myo-Inositol:oxygen oxidoreductase | Myo-Inositol + O2 ⇌ D-Glucuronate + H2O + H+ | cytosol | 1.13.99.1 | - | -
Glucuronate isomerase (D-glucuronate) | D-Glucuronate ⇌ D-Fructuronate | cytosol | 5.3.1.12 | CA264_13950 | -
Mannonate oxidoreductase | D-Mannonate + NAD+ ⇌ D-Fructuronate + H+ + NADH | cytosol | 1.1.1.57 | - | -
B-galactosidase | H2O + Lactose → D-Galactose + D-Glucose | periplasm | 3.2.1.108, 3.2.1.23 | CA264_12545 | -
Lactaldehyde dehydrogenase | H2O + L-Lactaldehyde + NAD+ → 2 H+ + L-Lactate + NADH | cytosol | 1.2.1.22 | CA264_05515 or CA264_09240 or CA264_13495 or CA264_19600 | -
Lacaldehyde reductase (S-propane-1,2-diol forming) | H+ + L-Lactaldehyde + NADH ⇌ (S)-Propane-1,2-diol + NAD+ | cytosol | 1.1.1.77 | CA264_09240 | -
Lacaldehyde reductase (S-propane-1,2-diol forming) | H+ + L-Lactaldehyde + NADPH → (S)-Propane-1,2-diol + NADP+ | cytosol | - | CA264_07140 | -
3-Methylbutanoyl-CoA:(acceptor) 2,3-oxidoreductase | FAD + Isovaleryl-CoA ⇌ 3-Methylbut-2-enoyl-CoA + FADH2 | cytosol | 1.3.8.4, 1.3.8.7, 1.3.99.10 | - | -
Methylisocitrate lyase | Methylisocitrate ⇌ Pyruvate + Succinate | cytosol | 4.1.3.30 | CA264_09255 | -
Propanoyl-CoA: succinate CoA-transferase | Propanoyl-CoA + Succinate → Propionate (n-C3:0) + Succinyl-CoA | cytosol | 2.8.3.1 | - | -
Methylmalonyl-CoA mutase | Succinyl-CoA → (S)-Methylmalonyl-CoA | cytosol | - | CA264_20690 | -
Methylmalonyl-CoA decarboxylase | H+ + (S)-Methylmalonyl-CoA → CO2 + Propanoyl-CoA | cytosol | 4.1.1.41, 4.1.1.9 | - | -
Methylmalonyl-CoA epimerase | (R)-Methylmalonyl-CoA ⇌ (S)-Methylmalonyl-CoA | cytosol | 5.1.99.1 | CA264_11050 | -
Methylmalonyl-CoA mutase | Succinyl-CoA → (R)-Methylmalonyl-CoA | cytosol | 5.4.99.2 | CA264_07155 or CA264_20690 or (CA264_20690 and CA264_20695) | -
D-mannonate hydrolyase | D-Mannonate → 2-Dehydro-3-deoxy-D-gluconate + H2O | cytosol | 4.2.1.8 | CA264_13955 | -
2-dehydro-3-deoxygluconokinase | 2-Dehydro-3-deoxy-D-gluconate + ATP → 2-Dehydro-3-deoxy-D-gluconate 6-phosphate + ADP + H+ | cytosol | 2.7.1.178, 2.7.1.45 | CA264_14010 | -
Phosphoglycolate phosphatase | 2-Phosphoglycolate + H2O → Glycolate + Phosphate | cytosol | 3.1.3.18 | CA264_12235 | -
Glycolate oxidase | Glycolate + Menaquinone 8 → Glyoxylate + Menaquinol 8 | cytosol | - | CA264_13425 | -
Glycine transaminase | L-Glutamate + Glyoxylate → 2-Oxoglutarate + Glycine | cytosol | 2.6.1.4, 2.6.1.44 | CA264_13325 | -
Phosphomannomutase | D-Mannose 1-phosphate ⇌ D-Mannose 6-phosphate | cytosol | 5.4.2.8 | CA264_09350 or CA264_12430 or CA264_15145 | -
Mannose 6-phosphate phosphatase | H2O + D-Mannose 6-phosphate → D-Mannose + Phosphate | cytosol | - | CA264_18645 | -
Propane-1,2-diol:NADP+ 1-oxidoreductase | H+ + D-Lactaldehyde + NADPH → (R)-Propane-1,2-diol + NADP+ | cytosol | 1.1.1 | CA264_07140 | -
Phosphopentomutase 2 (deoxyribose) | 2-Deoxy-D-ribose 1-phosphate ⇌ 2-Deoxy-D-ribose 5-phosphate | cytosol | 5.4.2.7 | - | -
Deoxyribose-phosphate aldolase | 2-Deoxy-D-ribose 5-phosphate → Acetaldehyde + Glyceraldehyde 3-phosphate | cytosol | 4.1.2.4 | CA264_19565 | -
Aldehyde dehydrogenase (acetaldehyde, NAD) | Acetaldehyde + H2O + NAD+ → Acetate + 2 H+ + NADH | cytosol | 1.2.1.3, 1.2.1.5 | CA264_05515 or CA264_09240 or CA264_13495 or CA264_19600 | -
Aldehyde dehydrogenase (acetaldehyde, NADP) | Acetaldehyde + H2O + NADP+ → Acetate + 2 H+ + NADPH | cytosol | 1.2.1.-, 1.2.1.4, 1.2.1.5 | CA264_05515 or CA264_07375 or CA264_09240 or CA264_17070 | -
Sucrose hydrolyzing enzyme | H2O + Sucrose → D-Fructose + D-Glucose | cytosol | 2.4.1.10, 2.4.1.4, 2.4.1.9, 3.2.1.10, 3.2.1.20, 3.2.1.26, 3.2.1.48 | CA264_04855 | -
D Tagatose 1 phosphate kinase | ATP + D-Tagatose-1-phosphate → ADP + 3 H+ + D-Tagatose 1,6-biphosphate | cytosol | - | CA264_07445 | -
Alpha,alpha-trehalase (periplasm) | H2O + Trehalose → 2 D-Glucose | periplasm | 3.2.1.28 | CA264_20675 | -
Acyl-CoA dehydrogenase (pentanoyl-CoA) | FAD + Pentanoyl-CoA ⇌ FADH2 + Pent-2-enoyl-CoA | cytosol | - | CA264_17640 | -
Xylose isomerase | D-Xylose ⇌ D-Xylulose | cytosol | 5.3.1.5 | CA264_14000 | -
Xylulokinase | ATP + D-Xylulose → ADP + H+ + D-Xylulose 5-phosphate | cytosol | 2.7.1.17 | CA264_01800 or CA264_11420 or CA264_13995 | -
Gamma-glutamyl-gamma aminobutyric acid dehydrogenase | Gamma-glutamyl-gamma-butyraldehyde + H2O + NADP+ ⇌ Gamma-glutamyl-gamma aminobutyric acid + 2 H+ + NADPH | cytosol | 1.2.1.- | - | -
Gamma-glutamyl-gamma-aminobutyric acid hydrolase | Gamma-glutamyl-gamma aminobutyric acid + H2O → 4-Aminobutanoate + L-Glutamate | cytosol | 3.5.1.94 | CA264_03410 | -
Gamma glutamyl putrescine synthase | ATP + L-Glutamate + Putrescine → ADP + Gamma-glutamyl-putrescine + H+ + Phosphate | cytosol | 6.3.1.11 | - | -
Gamma glutamyl putrescine oxidase | Gamma-glutamyl-putrescine + H2O + O2 → Gamma-glutamyl-gamma-butyraldehyde + Hydrogen peroxide + Ammonium | cytosol | - | CA264_06380 or CA264_16830 or CA264_21575 | -
Ribose 5-phosphate phosphatase | H2O + Alpha-D-Ribose 5-phosphate → Phosphate + D-Ribose | cytosol | - | CA264_06975 or CA264_18645 | -
Ribokinase | ATP + D-Ribose → ADP + H+ + Alpha-D-Ribose 5-phosphate | cytosol | 2.7.1.15 | CA264_03275 | -

Genes: CA264_07375, CA264_13985, CA264_15080, CA264_01250, CA264_01755, CA264_01760, CA264_05515, CA264_09240, CA264_17995, CA264_19600, CA264_13495, CA264_17070, CA264_06975, CA264_09550, CA264_11170, CA264_12445, CA264_15075, CA264_00385, CA264_04620, CA264_00090, CA264_00095, CA264_04380, CA264_12075, CA264_13915, CA264_16520, CA264_14010, CA264_18320, CA264_19565, CA264_18645, CA264_05630, CA264_08715, CA264_03410, CA264_06380, CA264_16830, CA264_21575, CA264_12135, CA264_13425, CA264_11350, CA264_13325, CA264_13950, CA264_16105, CA264_03335, CA264_03865, CA264_08545, CA264_05440, CA264_12130, CA264_12545, CA264_07140, CA264_01010, CA264_12430, CA264_09255, CA264_04855, CA264_07285, CA264_09030, CA264_11050, CA264_20690, CA264_07155, CA264_20695, CA264_13955, CA264_11155, CA264_11165, CA264_06510, CA264_11145, CA264_18085, CA264_10940, CA264_10945, CA264_10955, CA264_10970, CA264_10950, CA264_07445, CA264_12055, CA264_12235, CA264_07455, CA264_16950, CA264_09350, CA264_15145, CA264_03275, CA264_11125, CA264_20675, CA264_02975, CA264_12140, CA264_12145, CA264_12325, CA264_12465, CA264_17905, CA264_17640, CA264_14000, CA264_01800, CA264_11420, CA264_13995